De Novo Triacylglycerol Biosynthesis TG(8:0/i-20:0/i-12:0) (SMP0037766, PW038669)

Organism: Homo sapiens
Category: Metabolic

Description
A triglyceride (TG, triacylglycerol, TAG, or triacylglyceride) is an ester derived from glycerol and three fatty acids. Triglycerides are the main constituents of body fat in humans and other animals, as well as vegetable fat. They are also present in the blood to enable the bidirectional transference of adipose fat and blood glucose from the liver, and are a major component of human skin oils. (Wikipedia) De novo biosynthesis of triglycerides is also known as the phosphatidic acid pathway, and it is mainly associated with the liver and adipose tissue. All membrane-localized enzymes are coloured dark green in the image. First, dihydroxyacetone phosphate (or glycerone phosphate) from glycolysis is used by the cytosolic enzyme glycerol-3-phosphate dehydrogenase [NAD(+)] to synthesize sn-glycerol 3-phosphate. Second, the mitochondrial outer membrane enzyme glycerol-3-phosphate acyltransferase esterifies an acyl-group to the sn-1 position of sn-glycerol 3-phosphate to form 1-acyl-sn-glycerol 3-phosphate (lysophosphatidic acid or LPA). The next three steps are localized to the endoplasmic reticulum membrane. The enzyme 1-acyl-sn-glycerol-3-phosphate acyltransferase converts LPA into phosphatidic acid (1,2-diacyl-sn-glycerol 3-phosphate) by esterifying an acyl-group to the sn-2 position of the glycerol backbone. Next, magnesium-dependent phosphatidate phosphatase catalyzes the conversion of phosphatidic acid into diacylglycerol. Last, the enzyme diacylglycerol O-acyltransferase synthesizes triacylglycerol from diacylglycerol and a fatty acyl-CoA.

Proteins
Glycerol-3-phosphate acyltransferase 1, mitochondrial (GPAM, Q9HCL2); Glycerol-3-phosphate dehydrogenase [NAD(+)], cytoplasmic (GPD1, P21695); 1-acyl-sn-glycerol-3-phosphate acyltransferase alpha (AGPAT1, Q99943); Diacylglycerol O-acyltransferase 1 (DGAT1, O75907); Phosphatidate phosphatase LPIN1 (LPIN1, Q14693)

Metabolites
Coenzyme A; DG(8:0/i-20:0/0:0); Dihydroxyacetone phosphate; Glycerol 3-phosphate; Hydrogen Ion; Isododecanoyl-CoA; Isoeicosanoyl-CoA; LPA(8:0/0:0); NAD; NADH; Octanoyl-CoA; PA(8:0/i-20:0); Phosphate; TG(8:0/i-20:0/i-12:0); Water

Steps
1. NADH + Dihydroxyacetone phosphate + Hydrogen Ion => NAD + Glycerol 3-phosphate; catalyst: Glycerol-3-phosphate dehydrogenase [NAD(+)], cytoplasmic (GPD1)
2. Octanoyl-CoA + Glycerol 3-phosphate => Coenzyme A + LPA(8:0/0:0); catalyst: Glycerol-3-phosphate acyltransferase 1, mitochondrial (GPAM)
3. LPA(8:0/0:0) + Isoeicosanoyl-CoA => Coenzyme A + PA(8:0/i-20:0); catalyst: 1-acyl-sn-glycerol-3-phosphate acyltransferase alpha (AGPAT1)
4. PA(8:0/i-20:0) + Water => DG(8:0/i-20:0/0:0) + Phosphate; catalyst: Phosphatidate phosphatase LPIN1 (LPIN1)
5. DG(8:0/i-20:0/0:0) + Isododecanoyl-CoA => Coenzyme A + TG(8:0/i-20:0/i-12:0); catalyst: Diacylglycerol O-acyltransferase 1 (DGAT1)

Linked pathways
Glycolysis via Dihydroxyacetone phosphate

References
PMID 18238778, PMID 21873652, PMID 16214399, PMID 8944226, PMID 24549054, PMID 7772607, PMID 14702039, PMID 17974005